Organism: Homo sapiens
Category: Metabolic

Description
A triglyceride (TG, triacylglycerol, TAG, or triacylglyceride) is an ester derived from glycerol and three fatty acids. Triglycerides are the main constituents of body fat in humans and other animals, as well as vegetable fat. They are also present in the blood to enable the bidirectional transference of adipose fat and blood glucose from the liver, and are a major component of human skin oils. (Wikipedia) De novo biosynthesis of triglycerides is also known as the phosphatidic acid pathway, and it is mainly associated with the liver and adipose tissue. All membrane-localized enzymes are coloured dark green in the image. First, dihydroxyacetone phosphate (or glycerone phosphate) from glycolysis is used by the cytosolic enzyme glycerol-3-phosphate dehydrogenase [NAD(+)] to synthesize sn-glycerol 3-phosphate. Second, the mitochondrial outer membrane enzyme glycerol-3-phosphate acyltransferase esterifies an acyl-group to the sn-1 position of sn-glycerol 3-phosphate to form 1-acyl-sn-glycerol 3-phosphate (lysophosphatidic acid or LPA). The next three steps are localized to the endoplasmic reticulum membrane. The enzyme 1-acyl-sn-glycerol-3-phosphate acyltransferase converts LPA into phosphatidic acid (1,2-diacyl-sn-glycerol 3-phosphate) by esterifying an acyl-group to the sn-2 position of the glycerol backbone. Next, magnesium-dependent phosphatidate phosphatase catalyzes the conversion of phosphatidic acid into diacylglycerol. Last, the enzyme diacylglycerol O-acyltransferase synthesizes triacylglycerol from diacylglycerol and a fatty acyl-CoA.

Proteins
Glycerol-3-phosphate acyltransferase 1, mitochondrial (GPAM, Q9HCL2); Glycerol-3-phosphate dehydrogenase [NAD(+)], cytoplasmic (GPD1, P21695); 1-acyl-sn-glycerol-3-phosphate acyltransferase alpha (AGPAT1, Q99943); Diacylglycerol O-acyltransferase 1 (DGAT1, O75907); Phosphatidate phosphatase LPIN1 (LPIN1, Q14693)

Metabolites
Coenzyme A; DG(14:1(9Z)/15:0/0:0); Dihomo-gamma-Linolenoyl-CoA; Dihydroxyacetone phosphate; Glycerol 3-phosphate; Hydrogen Ion; LPA(14:1(9Z)/0:0); Myristoleoyl-CoA; NAD; NADH; PA(14:1(9Z)/15:0); Pentadecanoyl-CoA; Phosphate; TG(14:1(9Z)/15:0/20:3(8Z,11Z,14Z)); Water

Reactions and transport
1. NADH + Dihydroxyacetone phosphate + Hydrogen Ion => NAD + Glycerol 3-phosphate; catalysed by Glycerol-3-phosphate dehydrogenase [NAD(+)], cytoplasmic (GPD1)
2. Myristoleoyl-CoA + Glycerol 3-phosphate => Coenzyme A + LPA(14:1(9Z)/0:0); catalysed by Glycerol-3-phosphate acyltransferase 1, mitochondrial (GPAM)
3. Pentadecanoyl-CoA + LPA(14:1(9Z)/0:0) => Coenzyme A + PA(14:1(9Z)/15:0); catalysed by 1-acyl-sn-glycerol-3-phosphate acyltransferase alpha (AGPAT1)
4. Water + PA(14:1(9Z)/15:0) => DG(14:1(9Z)/15:0/0:0) + Phosphate; catalysed by Phosphatidate phosphatase LPIN1 (LPIN1)
5. Dihomo-gamma-Linolenoyl-CoA + DG(14:1(9Z)/15:0/0:0) => TG(14:1(9Z)/15:0/20:3(8Z,11Z,14Z)) + Coenzyme A; catalysed by Diacylglycerol O-acyltransferase 1 (DGAT1)

Linked pathways
Glycolysis via Dihydroxyacetone phosphate

References
PMID 18238778, PMID 21873652, PMID 16214399, PMID 8944226, PMID 24549054, PMID 7772607, PMID 14702039, PMID 17974005

Pathway: De Novo Triacylglycerol Biosynthesis TG(14:1(9Z)/15:0/20:3(8Z,11Z,14Z)) (SMP0032528, PW033428)